De Novo Triacylglycerol Biosynthesis TG(i-20:0/21:0/i-22:0) (PW149323)

Organism: Mus musculus
Category: Metabolic
Propagated by homology from PW041058

Description:
A triglyceride (TG, triacylglycerol, TAG, or triacylglyceride) is an ester derived from glycerol and three fatty acids. Triglycerides are the main constituents of body fat in humans and other animals, as well as vegetable fat. They are also present in the blood to enable the bidirectional transference of adipose fat and blood glucose from the liver, and are a major component of human skin oils. (Wikipedia) De novo biosynthesis of triglycerides is also known as the phosphatidic acid pathway, and it is mainly associated with the liver and adipose tissue. All membrane-localized enzymes are coloured dark green in the image. First, dihydroxyacetone phosphate (or glycerone phosphate) from glycolysis is used by the cytosolic enzyme glycerol-3-phosphate dehydrogenase [NAD(+)] to synthesize sn-glycerol 3-phosphate. Second, the mitochondrial outer membrane enzyme glycerol-3-phosphate acyltransferase esterifies an acyl-group to the sn-1 position of sn-glycerol 3-phosphate to form 1-acyl-sn-glycerol 3-phosphate (lysophosphatidic acid or LPA). The next three steps are localized to the endoplasmic reticulum membrane. The enzyme 1-acyl-sn-glycerol-3-phosphate acyltransferase converts LPA into phosphatidic acid (1,2-diacyl-sn-glycerol 3-phosphate) by esterifying an acyl-group to the sn-2 position of the glycerol backbone. Next, magnesium-dependent phosphatidate phosphatase catalyzes the conversion of phosphatidic acid into diacylglycerol. Last, the enzyme diacylglycerol O-acyltransferase synthesizes triacylglycerol from diacylglycerol and a fatty acyl-CoA.

Reactions among these elements:
1. Dihydroxyacetone phosphate + NADH => Glycerol 3-phosphate + NAD; catalyst: Glycerol-3-phosphate dehydrogenase [NAD(+)], cytoplasmic (Gpd1)
2. Isoeicosanoyl-CoA + Glycerol 3-phosphate => Coenzyme A + LysoPA(i-20:0/0:0); catalyst: Glycerol-3-phosphate acyltransferase (Gpam)
3. LysoPA(i-20:0/0:0) + Heneicosanoyl-CoA => Coenzyme A + PA(i-20:0/21:0); catalyst: 1-Acyl-sn-glycerol-3-phosphate acyltransferase
4. PA(i-20:0/21:0) + Water => DG(i-20:0/21:0/0:0) + Phosphate; catalyst: Phosphatidate phosphatase
5. DG(i-20:0/21:0/0:0) + Isodocosanoyl-CoA => TG(i-20:0/21:0/i-22:0) + Coenzyme A; catalyst: Diacylglycerol O-acyltransferase

Proteins:
Glycerol-3-phosphate dehydrogenase [NAD(+)], cytoplasmic (Gpd1, P13707)

Metabolites:
Coenzyme A; DG(i-20:0/21:0/0:0); Dihydroxyacetone phosphate; Glycerol 3-phosphate; Heneicosanoyl-CoA; Hydrogen Ion; Isodocosanoyl-CoA; Isoeicosanoyl-CoA; LysoPA(i-20:0/0:0); NAD; NADH; PA(i-20:0/21:0); Phosphate; TG(i-20:0/21:0/i-22:0); Water